One subsystem of target_model_Cluster29_nrps (kaist-sbml/gem), a genome-scale metabolic model of an organism or community that the file does not name: 31 reactions and 72 genes.

- 2 Pyruvate + H+ → CO2 + (S)-2-Acetolactate in the cytoplasm. acetolactate synthase (EC 2.2.1.6), encoded by (SVEN_RS02375 and SVEN_RS25735 and SVEN_RS12420 and SVEN_RS12565 and SVEN_RS30170 and SVEN_RS29485 and SVEN_RS33130 and SVEN_RS25740) or SVEN_RS25735 or SVEN_RS12565.
- H+ + (S)-2-Acetolactate + NADPH → NADP+ + (R)-2,3-Dihydroxy-3-methylbutanoate in the cytoplasm. acetohydroxy acid isomeroreductase, encoded by SVEN_RS25745.
- (R)-2,3-Dihydroxy-3-methylbutanoate → H2O + 3-Methyl-2-oxobutanoate in the cytoplasm. dihydroxy-acid dehydratase (2,3-dihydroxy-3-methylbutanoate) (EC 4.2.1.9), encoded by SVEN_RS32820 or SVEN_RS15850 or SVEN_RS32820 or SVEN_RS15850.
- Acetyl-CoA + H2O + 3-Methyl-2-oxobutanoate → H+ + 3-Carboxy-3-hydroxy-4-methylpentanoate + CoA in the cytoplasm. 2-isopropylmalate synthase (EC 2.3.3.13), encoded by SVEN_RS11360.
- 2-Isopropylmaleate + H2O ⇌ 3-Carboxy-3-hydroxy-4-methylpentanoate in the cytoplasm. 2-isopropylmalate hydratase (EC 4.2.1.33), encoded by SVEN_RS26030 and SVEN_RS26035.
- CoA + 3-Methyl-2-oxobutanoate + NAD+ → Isobutyryl-CoA + NADH + CO2 in the cytoplasm. 2-oxoisovalerate dehydrogenase (acylating; 3-methyl-2-oxobutanoate) (EC 1.2.1.25), encoded by (SVEN_RS17725 and SVEN_RS17810 and SVEN_RS17815 and SVEN_RS17730) or (SVEN_RS17720 and SVEN_RS17805 and SVEN_RS17725 and SVEN_RS17810 and SVEN_RS17815 and SVEN_RS17730) or (SVEN_RS34225 and SVEN_RS34090 and SVEN_RS18435 and SVEN_RS17720 and SVEN_RS17805) or SVEN_RS22785 or SVEN_RS00720 or SVEN_RS09055 or SVEN_RS18435.
- Isobutyryl-CoA + FAD → FADH2 + 2-Methylprop-2-enoyl-CoA in the cytoplasm. acyl-CoA dehydrogenase (Isobutiryl-CoA), encoded by SVEN_RS01600 or SVEN_RS06385 or SVEN_RS26530 or SVEN_RS12600 or SVEN_RS29565 or SVEN_RS03955 or SVEN_RS31240 or SVEN_RS29605 or SVEN_RS28810 or SVEN_RS20805 or SVEN_RS12640 or SVEN_RS04970 or SVEN_RS27655 or SVEN_RS35775 or SVEN_RS32075 or SVEN_RS31765.
- 2-Methylprop-2-enoyl-CoA + H2O → (S)-3-Hydroxyisobutyryl-CoA in the cytoplasm. 3-hydroxyacyl-CoA dehydratase (3-hydroxyisobutyryl-CoA) (EC 4.2.1.17), encoded by SVEN_RS05795 or SVEN_RS24990 or SVEN_RS17830 or SVEN_RS31270 or SVEN_RS28905 or SVEN_RS31775.
- L-Valine + 2-Oxoglutarate ⇌ 3-Methyl-2-oxobutanoate + L-Glutamate in the cytoplasm. valine transaminase (EC 2.6.1.42, 2.6.1.6), encoded by SVEN_RS05570.
- L-Isoleucine + 2-Oxoglutarate ⇌ L-Glutamate + (S)-3-Methyl-2-oxopentanoate in the cytoplasm. isoleucine transaminase (EC 2.6.1.42), encoded by SVEN_RS05570.
- NAD+ + (S)-3-Methyl-2-oxopentanoate + CoA → NADH + 2-Methylbutanoyl-CoA + CO2 in the cytoplasm. 2-oxoisovalerate dehydrogenase (acylating; 3-methyl-2-oxopentanoate) (EC 1.2.1, 1.2.1.25), encoded by (SVEN_RS17725 and SVEN_RS17810 and SVEN_RS17815 and SVEN_RS17730) or (SVEN_RS17720 and SVEN_RS17805 and SVEN_RS17725 and SVEN_RS17810 and SVEN_RS17815 and SVEN_RS17730) or (SVEN_RS34225 and SVEN_RS34090 and SVEN_RS18435 and SVEN_RS17720 and SVEN_RS17805) or SVEN_RS22785 or SVEN_RS00720 or SVEN_RS09055 or SVEN_RS18435.
- 2-Methylbutanoyl-CoA + FAD → trans-2-Methylbut-2-enoyl-CoA + FADH2 in the cytoplasm. acyl-CoA dehydrogenase (2-Methyl-butanoyl-CoA) (EC 1.3.99.3), encoded by SVEN_RS01600 or SVEN_RS06385 or SVEN_RS26530 or SVEN_RS12600 or SVEN_RS29565 or SVEN_RS03955 or SVEN_RS31240 or SVEN_RS29605 or SVEN_RS28810 or SVEN_RS20805 or SVEN_RS12640 or SVEN_RS04970 or SVEN_RS27655 or SVEN_RS35775 or SVEN_RS32075 or SVEN_RS31765.
- H2O + trans-2-Methylbut-2-enoyl-CoA → (S)-3-Hydroxy-2-methylbutyryl-CoA in the cytoplasm. 2-Methylprop-2-enoyl-CoA (2-Methylbut-2-enoyl-CoA) (EC 4.2.1.17), encoded by SVEN_RS05795 or SVEN_RS24990 or SVEN_RS17830 or SVEN_RS31270 or SVEN_RS28905 or SVEN_RS31775.
- NAD+ + (S)-3-Hydroxy-2-methylbutyryl-CoA ⇌ NADH + H+ + 2-Methyl-3-acetoacetyl-CoA in the cytoplasm. 3-hydroxyacyl-CoA dehydrogenase (2-Methylacetoacetyl-CoA) (EC 1.1.1.178, 1.1.1.35), encoded by SVEN_RS05795 or SVEN_RS24990 or SVEN_RS17830 or SVEN_RS31270 or SVEN_RS28905 or SVEN_RS31775.
- 2-Methyl-3-acetoacetyl-CoA + CoA ⇌ Propanoyl-CoA + Acetyl-CoA in the cytoplasm. acetyl-CoA C-acetyltransferase, encoded by SVEN_RS04315 or SVEN_RS28910 or SVEN_RS08175 or SVEN_RS25060 or SVEN_RS34080 or SVEN_RS13995 or SVEN_RS31770 or SVEN_RS10045 or SVEN_RS04315 or SVEN_RS08175 or SVEN_RS25060 or SVEN_RS34080 or SVEN_RS13995 or SVEN_RS10045.
- L-Leucine + 2-Oxoglutarate ⇌ L-Glutamate + 4-Methyl-2-oxopentanoate in the cytoplasm. leucine transaminase (EC 2.6.1.42, 2.6.1.6, 2.6.1.67), encoded by SVEN_RS05570.
- NAD+ + CoA + 4-Methyl-2-oxopentanoate → Isovaleryl-CoA + NADH + CO2 in the cytoplasm. 2-oxoisovalerate dehydrogenase (acylating; 4-methyl-2-oxopentaoate), encoded by (SVEN_RS17725 and SVEN_RS17810 and SVEN_RS17815 and SVEN_RS17730) or (SVEN_RS17720 and SVEN_RS17805 and SVEN_RS17725 and SVEN_RS17810 and SVEN_RS17815 and SVEN_RS17730) or (SVEN_RS34225 and SVEN_RS34090 and SVEN_RS18435 and SVEN_RS17720 and SVEN_RS17805) or SVEN_RS22785 or SVEN_RS00720 or SVEN_RS09055 or SVEN_RS18435.
- Isovaleryl-CoA + FAD → FADH2 + 3-Methylbut-2-enoyl-CoA in the cytoplasm. acyl-CoA dehydrogenase (Isovaleryl-CoA), encoded by SVEN_RS01600 or SVEN_RS06385 or SVEN_RS26530 or SVEN_RS12600 or SVEN_RS29565 or SVEN_RS03955 or SVEN_RS31240 or SVEN_RS29605 or SVEN_RS28810 or SVEN_RS20805 or SVEN_RS12640 or SVEN_RS04970 or SVEN_RS27655 or SVEN_RS35775 or SVEN_RS32075 or SVEN_RS31765.
- Bicarbonate + 3-Methylbut-2-enoyl-CoA + ATP → 3-Methylglutaconyl-CoA + H+ + ADP + Phosphate in the cytoplasm. methylcrotonoyl-CoA carboxylase (EC 6.4.1.4), encoded by SVEN_RS12625 and SVEN_RS22830 and SVEN_RS20795 and SVEN_RS25900 and SVEN_RS29720 and SVEN_RS22800 and SVEN_RS20800 and SVEN_RS12630.
- 3-Hydroxy-2-methylpropanoate + NAD+ ⇌ NADH + H+ + (S)-Methylmalonate semialdehyde in the cytoplasm. 3-hydroxyisobutyrate dehydrogenase, encoded by SVEN_RS00850.
- Hydroxymethylglutaryl-CoA → Acetyl-CoA + Acetoacetate in the cytoplasm. hydroxymethylglutaryl-CoA lyase (EC 4.1.3.4), encoded by SVEN_RS12635.
- Acetoacetate + Succinyl-CoA → Succinate + Acetoacetyl-CoA in the cytoplasm. 3-oxoacid CoA-transferase (Succinyl-CoA: acetoacetate) (EC 2.8.3.5), encoded by SCO6702 and SCO6703.
- L-Isoleucine + NAD+ + H2O → Ammonium + NADH + (S)-3-Methyl-2-oxopentanoate + H+ in the cytoplasm. isoleucine dehydrogenase (NAD, irreversible), encoded by SVEN_RS19030.
- NAD+ + 3-Carboxy-2-hydroxy-4-methylpentanoate → NADH + H+ + 3-Carboxy-4-methyl-2-oxopentanoate in the cytoplasm. 3-isopropylmalate dehydrogenase (EC 1.1.1.85), encoded by SVEN_RS25815.
- H+ + 3-Carboxy-4-methyl-2-oxopentanoate → 4-Methyl-2-oxopentanoate + CO2 in the cytoplasm. 2-Oxo-4-methyl-3-carboxypentanoate decarboxylation (EC 1.1.1.85), spontaneous (no gene).
- 3-Carboxy-2-hydroxy-4-methylpentanoate ⇌ H2O + 2-Isopropylmaleate in the cytoplasm. 3-isopropylmalate dehydratase (EC 4.2.1.33), encoded by SVEN_RS26030 and SVEN_RS26035.
- L-Threonine → Ammonium + 2-Oxobutanoate in the cytoplasm. L-threonine deaminase (EC 4.3.1.19), encoded by SVEN_RS22930.
- 2-Oxobutanoate + H+ + Pyruvate → (S)-2-Aceto-2-hydroxybutanoate + CO2 in the cytoplasm. 2-aceto-2-hydroxybutanoate synthase (EC 2.2.1.6), encoded by (SVEN_RS02375 and SVEN_RS25735 and SVEN_RS12420 and SVEN_RS12565 and SVEN_RS30170 and SVEN_RS29485 and SVEN_RS33130 and SVEN_RS25740) or SVEN_RS25735 or SVEN_RS12565.
- H+ + NADPH + (S)-2-Aceto-2-hydroxybutanoate → (R)-2,3-Dihydroxy-3-methylpentanoate + NADP+ in the cytoplasm. ketol-acid reductoisomerase (2-Aceto-2-hydroxybutanoate), encoded by SVEN_RS25745.
- (R)-2,3-Dihydroxy-3-methylpentanoate → (S)-3-Methyl-2-oxopentanoate + H2O in the cytoplasm. Dihydroxy-acid dehydratase (2,3-dihydroxy-3-methylpentanoate) (EC 4.2.1.9), encoded by SVEN_RS32820 or SVEN_RS15850 or SVEN_RS32820 or SVEN_RS15850.
- NAD+ + H2O + L-Valine → Ammonium + H+ + NADH + 3-Methyl-2-oxobutanoate in the cytoplasm. valine dehydrogenase (NAD, irreversible), encoded by SVEN_RS19030.

Genes: SVEN_RS04315, SVEN_RS28910, SVEN_RS08175, SVEN_RS25060, SVEN_RS34080, SVEN_RS13995, SVEN_RS31770, SVEN_RS10045, SVEN_RS02375, SVEN_RS25735, SVEN_RS12420, SVEN_RS12565, SVEN_RS30170, SVEN_RS29485, SVEN_RS33130, SVEN_RS25740, SVEN_RS01600, SVEN_RS06385, SVEN_RS26530, SVEN_RS12600, SVEN_RS29565, SVEN_RS03955, SVEN_RS31240, SVEN_RS29605, SVEN_RS28810, SVEN_RS20805, SVEN_RS12640, SVEN_RS04970, SVEN_RS27655, SVEN_RS35775, SVEN_RS32075, SVEN_RS31765, SVEN_RS32820, SVEN_RS15850, SVEN_RS05795, SVEN_RS24990, SVEN_RS17830, SVEN_RS31270, SVEN_RS28905, SVEN_RS31775, SVEN_RS00850, SVEN_RS12635, SVEN_RS19030, SVEN_RS05570, SVEN_RS25815, SVEN_RS26030, SVEN_RS26035, SVEN_RS11360, SVEN_RS25745, SVEN_RS12625, SVEN_RS22830, SVEN_RS20795, SVEN_RS25900, SVEN_RS29720, SVEN_RS22800, SVEN_RS20800, SVEN_RS12630, SCO6702, SCO6703, SVEN_RS17725, SVEN_RS17810, SVEN_RS17815, SVEN_RS17730, SVEN_RS17720, SVEN_RS17805, SVEN_RS34225, SVEN_RS34090, SVEN_RS18435, SVEN_RS22785, SVEN_RS00720, SVEN_RS09055, SVEN_RS22930

Subsystem: Valine, Leucine, and Isoleucine Metabolism